Pathway: Biosynthesis of secondary metabolites - Vitis vinifera (wine grape) (part 3 of 5)
KEGG pathway vvi01110
Organism: Vitis vinifera (wine grape) (Eukaryotes > Plants > Eudicots > Grape family)
The steps and any description are KEGG's general ones. This genome's genes are matched to them by orthology.

Flavanone biosynthesis, p-coumaroyl-CoA => liquiritigenin (module M00940, partly present)
1. p-Coumaroyl-CoA <=> Isoliquiritigenin. p-Coumaroyl-CoA + 3 Malonyl-CoA + NADPH + H+ <=> Isoliquiritigenin + 4 CoA + 3 CO2 + NADP+ + H2O (R06568, EC 2.3.1.170). Catalysed by chalcone synthase: CHS2, 100248612, CHS3, 100261156, CHS1, 100267962, 100854415.
2. Isoliquiritigenin <=> Liquiritigenin (R06556, EC 5.5.1.6). Catalysed by chalcone isomerase: CHI, 100255217.

Further reactions
- trans,trans-Farnesyl diphosphate <=> Presqualene diphosphate. 2 trans,trans-Farnesyl diphosphate <=> Diphosphate + Presqualene diphosphate (R00702, EC 2.5.1.21). Catalysed by farnesyl-diphosphate farnesyltransferase: 100265798.
- Presqualene diphosphate <=> Squalene. Presqualene diphosphate + NADPH + H+ <=> Diphosphate + Squalene + NADP+ (R02872, EC 2.5.1.21). Catalysed by farnesyl-diphosphate farnesyltransferase: 100265798.
- Squalene <=> (S)-2,3-Epoxysqualene. Squalene + Oxygen + [Reduced NADPH---hemoprotein reductase] <=> (S)-2,3-Epoxysqualene + [Oxidized NADPH---hemoprotein reductase] + H2O (R02874, EC 1.14.14.17). Catalysed by squalene monooxygenase: 100254037, 100260031, 100265235, 100854014.
- Lanosterol <=> 4,4-Dimethyl-5alpha-cholesta-8,14,24-trien-3beta-ol. Lanosterol + 3 [Reduced NADPH---hemoprotein reductase] + 3 Oxygen <=> 4,4-Dimethyl-5alpha-cholesta-8,14,24-trien-3beta-ol + Formate + 3 [Oxidized NADPH---hemoprotein reductase] + 4 H2O (R05640, EC 1.14.14.154). Catalysed by sterol 14alpha-demethylase: 100242104, 100252340.
- 4,4-Dimethyl-5alpha-cholesta-8,14,24-trien-3beta-ol <=> 14-Demethyllanosterol. 14-Demethyllanosterol + NADP+ <=> 4,4-Dimethyl-5alpha-cholesta-8,14,24-trien-3beta-ol + NADPH + H+ (R05639, EC 1.3.1.70). Catalysed by Delta14-sterol reductase: 100247778.
- Zymosterol <=> Fecosterol. S-Adenosyl-L-methionine + Zymosterol <=> S-Adenosyl-L-homocysteine + Fecosterol (R04427, EC 2.1.1.41). Catalysed by sterol 24-C-methyltransferase: 100252116, 100263590.
- Vindoline + Catharanthine <=> 3',4'-Anhydrovinblastine (R05858). Catalysed by peroxidase PRX1: 100854817.
- (S)-Scoulerine <=> Isocorypalmine. S-Adenosyl-L-methionine + (S)-Scoulerine <=> S-Adenosyl-L-homocysteine + Isocorypalmine (R03835, EC 2.1.1.117). Catalysed by (S)-scoulerine 9-O-methyltransferase: 100265214.
- Isopentenyl phosphate <=> Isopentenyl diphosphate. ATP + Isopentenyl phosphate <=> ADP + Isopentenyl diphosphate (R10093, EC 2.7.4.26). Catalysed by isopentenyl phosphate kinase: 100247979.
- (S)-2,3-Epoxysqualene <=> beta-Amyrin (R06469, EC 5.4.99.39). Catalysed by beta-amyrin synthase: 100246387, 100249623, 100251248, 100251443, 100252187, 100254746, 100256581, 100259856, 100261496, 100265044.
- beta-Amyrin <=> Oleanolic acid. beta-Amyrin + 3 Oxygen + 3 [Reduced NADPH---hemoprotein reductase] <=> Oleanolic acid + 3 [Oxidized NADPH---hemoprotein reductase] + 4 H2O (R10924, EC 1.14.14.126). Catalysed by beta-amyrin 28-monooxygenase: 100241454, 100242305, 100242468, 100244714, CYP716A17 (100246675), CYP716A15 (100251813), 100255183, 100260260, 100262400, 100265713.
- (+)-Pinoresinol <=> Lariciresinol. Lariciresinol + NADP+ <=> (+)-Pinoresinol + NADPH + H+ (R10225, EC 1.23.1.1). Catalysed by pinoresinol/lariciresinol reductase: 100243193, 100248319, IFRL1 (100253437), 100259918, 100260187.
- Lariciresinol <=> Secoisolariciresinol. Secoisolariciresinol + NADP+ <=> Lariciresinol + NADPH + H+ (R10226, EC 1.23.1.2). Catalysed by pinoresinol/lariciresinol reductase: 100243193, 100248319, IFRL1, 100259918, 100260187.
- 4-Hydroxybenzoate + all-trans-Polyprenyl diphosphate <=> 4-Hydroxy-3-polyprenylbenzoate. all-trans-Polyprenyl diphosphate + 4-Hydroxybenzoate <=> 4-Hydroxy-3-polyprenylbenzoate + Diphosphate (R05000, EC 2.5.1.39). Catalysed by 4-hydroxybenzoate polyprenyltransferase: 100247403.
- 2-Methoxy-6-all-trans-polyprenyl-1,4-benzoquinol <=> 5-Methoxy-2-methyl-3-(all-trans-polyprenyl)benzene-1,4-diol. S-Adenosyl-L-methionine + 2-Methoxy-6-all-trans-polyprenyl-1,4-benzoquinol <=> S-Adenosyl-L-homocysteine + 5-Methoxy-2-methyl-3-(all-trans-polyprenyl)benzene-1,4-diol (R09737, EC 2.1.1.201). Catalysed by 2-methoxy-6-polyprenyl-1,4-benzoquinol methylase: 100245886.
- 3,4-Dihydroxy-L-phenylalanine <=> 4,5-seco-Dopa. 3,4-Dihydroxy-L-phenylalanine + Oxygen <=> 4,5-seco-Dopa (R08836, EC 1.13.11.-). Catalysed by 4,5-DOPA dioxygenase extradiol: 100244355, 100262346.
- Indoleglycerol phosphate <=> Indole. Indoleglycerol phosphate <=> Indole + D-Glyceraldehyde 3-phosphate (R02340, EC 4.2.1.20). Catalysed by tryptophan synthase alpha chain: 100252844; tryptophan synthase beta chain: 100250414, 100264166; tryptophan synthase beta chain: 100261704.
- Formononetin <=> 2'-Hydroxyformononetin. Formononetin + [Reduced NADPH---hemoprotein reductase] + Oxygen <=> 2'-Hydroxyformononetin + [Oxidized NADPH---hemoprotein reductase] + H2O (R06560, EC 1.14.14.89, 1.14.14.90). Catalysed by isoflavone/4'-methoxyisoflavone 2'-hydroxylase: 100243905, 100249057, 100249138, 100250944, 100254242, 100256210, 100259358, 100261095, 100266303, 100853341.
- Canthaxanthin <=> Phoenicoxanthin. Canthaxanthin + 2 Reduced ferredoxin + H+ + Oxygen <=> Phoenicoxanthin + 2 Oxidized ferredoxin + H2O (R07568, EC 1.14.15.24). Catalysed by beta-carotene 3-hydroxylase: BCH1, 100268009.
- Phoenicoxanthin <=> Astaxanthin. Phoenicoxanthin + 2 Reduced ferredoxin + H+ + Oxygen <=> Astaxanthin + 2 Oxidized ferredoxin + H2O (R07572, EC 1.14.15.24). Catalysed by beta-carotene 3-hydroxylase: BCH1, 100268009.
- L-Arogenate <=> L-Phenylalanine. L-Arogenate <=> L-Phenylalanine + H2O + CO2 (R00691, EC 4.2.1.51, 4.2.1.91). Catalysed by arogenate/prephenate dehydratase: 100245060, 100245164, 100265426, 100267022.
- L-Glutamate + L-Cysteine => gamma-L-Glutamyl-L-cysteine. ATP + L-Glutamate + L-Cysteine <=> ADP + Orthophosphate + gamma-L-Glutamyl-L-cysteine (R00894, EC 6.3.2.2). Catalysed by glutamate---cysteine ligase: 100266723.
- (S)-2,3-Epoxysqualene <=> Lupeol (R06466, EC 5.4.99.41). Catalysed by lupeol synthase: 100241546.
- beta-Sitosterol <=> Stigmasterol. beta-Sitosterol + NADPH + H+ + Oxygen <=> Stigmasterol + NADP+ + 2 H2O (R07489, EC 1.14.19.41). Catalysed by sterol 22-desaturase: 100255505.
- 24-Methylenecholesterol <=> 24-epi-Campesterol. 24-Methylenecholesterol + NADPH + H+ <=> 24-epi-Campesterol + NADP+ (R11096, EC 1.3.1.-). Catalysed by Delta24-sterol reductase: 100258158.
- 24-epi-Campesterol <=> Brassicasterol. 24-epi-Campesterol + NADPH + H+ + Oxygen <=> Brassicasterol + NADP+ + 2 H2O (R11097, EC 1.14.19.41). Catalysed by sterol 22-desaturase: 100255505.
- Campest-4-en-3-one <=> 5alpha-Campestan-3-one. Campest-4-en-3-one + NADPH + H+ <=> 5alpha-Campestan-3-one + NADP+ (R07429, EC 1.3.1.22). Catalysed by steroid 5-alpha-reductase: 100261294.
- Campestanol <=> 6-Deoxocathasterone. Campestanol + Oxygen + [Reduced NADPH---hemoprotein reductase] <=> 6-Deoxocathasterone + [Oxidized NADPH---hemoprotein reductase] + H2O (R07454, EC 1.14.14.178). Catalysed by steroid 22S-hydroxylase: 100241065; steroid 22S-hydroxylase: 100245690, 100257922.
- 6-Deoxocathasterone <=> 6-Deoxoteasterone. 6-Deoxocathasterone + Oxygen <=> 6-Deoxoteasterone + H2O (R07448, EC 1.14.-.-). Catalysed by 3-epi-6-deoxocathasterone 23-monooxygenase: 100259060; 3-epi-6-deoxocathasterone 23-monooxygenase: 100259945.
- 6-Deoxoteasterone <=> 3-Dehydro-6-deoxoteasterone. 6-Deoxoteasterone + [Reduced NADPH---hemoprotein reductase] + Oxygen <=> 3-Dehydro-6-deoxoteasterone + [Oxidized NADPH---hemoprotein reductase] + 2 H2O (R12965, EC 1.14.19.79). Catalysed by 3beta,22alpha-dihydroxysteroid 3-dehydrogenase: 100258692.
- 6-Oxocampestanol <=> Cathasterone. 6-Oxocampestanol + Oxygen + NADPH <=> Cathasterone + NADP+ + H2O (R07430, EC 1.14.13.-). Catalysed by steroid 22S-hydroxylase: 100241065.
- Cathasterone <=> Teasterone. Cathasterone + Oxygen + Reduced acceptor <=> Teasterone + H2O + Acceptor (R07431, EC 1.14.-.-). Catalysed by 3-epi-6-deoxocathasterone 23-monooxygenase: 100259060; 3-epi-6-deoxocathasterone 23-monooxygenase: 100259945.
- Typhasterol <=> Castasterone. Typhasterol + NADPH + H+ + Oxygen <=> Castasterone + NADP+ + H2O (R07470, EC 1.14.-.-). Catalysed by typhasterol/6-deoxotyphasterol 2alpha-hydroxylase: 100263428.
- trans,trans-Farnesyl diphosphate <=> ditrans,polycis-Polyprenyl diphosphate. trans,trans-Farnesyl diphosphate + n Isopentenyl diphosphate <=> ditrans,polycis-Polyprenyl diphosphate + n Diphosphate (R05556, EC 2.5.1.87). Catalysed by ditrans,polycis-polyprenyl diphosphate synthase: 100244987, 100852815, 100854016.
- trans,trans-Farnesyl diphosphate <=> alpha-Farnesene. trans,trans-Farnesyl diphosphate <=> alpha-Farnesene + Diphosphate (R08696, EC 4.2.3.46). Catalysed by alpha-farnesene synthase: 100240859.
- trans,trans-Farnesyl diphosphate <=> S-Farnesyl protein. trans,trans-Farnesyl diphosphate + Protein-cysteine <=> S-Farnesyl protein + Diphosphate (R09844, EC 2.5.1.58). Catalysed by protein farnesyltransferase subunit beta: 100266301; protein farnesyltransferase/geranylgeranyltransferase type-1 subunit alpha: 100247502.
- S-Farnesyl protein <=> Protein C-terminal S-farnesyl-L-cysteine. S-Farnesyl protein + H2O <=> Protein C-terminal S-farnesyl-L-cysteine + Peptide (R09845, EC 3.4.24.84). Catalysed by STE24 endopeptidase: 100253429; intramembrane prenyl-peptidase: 100247667.
- Protein C-terminal S-farnesyl-L-cysteine <=> Protein C-terminal S-farnesyl-L-cysteine methyl ester. S-Adenosyl-L-methionine + Protein C-terminal S-farnesyl-L-cysteine <=> S-Adenosyl-L-homocysteine + Protein C-terminal S-farnesyl-L-cysteine methyl ester (R04496, EC 2.1.1.100). Catalysed by protein-S-isoprenylcysteine O-methyltransferase: 100241181, 100245637, 100267959.
- Farnesylcysteine <=> 2-trans,6-trans-Farnesal. Farnesylcysteine + Oxygen + H2O <=> 2-trans,6-trans-Farnesal + L-Cysteine + Hydrogen peroxide (R09562, EC 1.8.3.5, 1.8.3.6). Catalysed by prenylcysteine oxidase / farnesylcysteine lyase: 100268071.
- Protein C-terminal S-farnesyl-L-cysteine <=> Protein C-terminal S-farnesyl-L-cysteine methyl ester. Protein C-terminal S-farnesyl-L-cysteine + Methanol <=> Protein C-terminal S-farnesyl-L-cysteine methyl ester + H2O (R09846, EC 3.1.1.-). Catalysed by prenylcysteine alpha-carboxyl methylesterase: 100249158, 100263542.
- Lanosterol <=> 4,4-Dimethyl-5alpha-cholesta-8,14,24-trien-3beta-ol. Lanosterol + 6 Reduced ferredoxin + 6 H+ + 3 Oxygen <=> 4,4-Dimethyl-5alpha-cholesta-8,14,24-trien-3beta-ol + Formate + 6 Oxidized ferredoxin + 4 H2O (R12323, EC 1.14.15.36). Catalysed by sterol 14alpha-demethylase: 100242104, 100252340.
- Zymosterol <=> 5alpha-Cholest-8-en-3beta-ol. Zymosterol + NADPH + H+ <=> 5alpha-Cholest-8-en-3beta-ol + NADP+ (R07498, EC 1.3.1.72). Catalysed by Delta24-sterol reductase: 100258158.
- Acyl-carrier protein + Malonyl-CoA <=> Malonyl-[acyl-carrier protein]. Malonyl-CoA + Acyl-carrier protein <=> CoA + Malonyl-[acyl-carrier protein] (R01626, EC 2.3.1.39). Catalysed by [acyl-carrier-protein] S-malonyltransferase: 100245074.
- Acetyl-CoA + Oxaloacetate <=> Citrate. ATP + Citrate + CoA <=> ADP + Orthophosphate + Acetyl-CoA + Oxaloacetate (R00352, EC 2.3.3.8). Catalysed by ATP citrate (pro-S)-lyase: 100240939, 100255189, 100267071.
- Acetyl-CoA <=> Malonyl-CoA. ATP + Acetyl-CoA + HCO3- <=> ADP + Orthophosphate + Malonyl-CoA (R00742, EC 6.4.1.2). Catalysed by acetyl-CoA carboxylase, biotin carboxylase subunit: 100251795; acetyl-CoA carboxylase carboxyl transferase subunit alpha: 100256854, 100266499; acetyl-CoA carboxylase carboxyl transferase subunit beta: 132254425, accD (4025046); acetyl-CoA carboxylase biotin carboxyl carrier protein: 100254365, 100266760, 109123933; acetyl-CoA carboxylase / biotin carboxylase 1: 100247288.
- Acetaldehyde <=> Acetate. Acetaldehyde + NAD+ + H2O <=> Acetate + NADH + H+ (R00710, EC 1.2.1.3). Catalysed by aldehyde dehydrogenase (NAD+): 100247106, 100248915, 100253650, 100259296, 100262043, 100262805, 100266331, 100267386; aldehyde dehydrogenase family 7 member A1: 100252622, 100261802.
- Acetate <=> Acetyl-CoA. ATP + Acetate + CoA <=> AMP + Diphosphate + Acetyl-CoA (R00235, EC 6.2.1.1). Catalysed by acetyl-CoA synthetase: 100263518; acetate/butyrate---CoA ligase: 100244843, 100267152.
- Propanoyl-CoA + Acetyl-CoA <=> 2-Methylacetoacetyl-CoA. Propanoyl-CoA + Acetyl-CoA <=> CoA + 2-Methylacetoacetyl-CoA (R00927, EC 2.3.1.16). Catalysed by acetyl-CoA acyltransferase 1: 100245940, 100247651.
- cis-beta-D-Glucosyl-2-hydroxycinnamate <=> cis-2-Hydroxycinnamate. cis-beta-D-Glucosyl-2-hydroxycinnamate + H2O <=> cis-2-Hydroxycinnamate + D-Glucose (R04998, EC 3.2.1.21). Catalysed by beta-glucosidase: BG1 (100232900), 100241205, 100245197, 100247567, 100247598, 100249344, 100250160, 100252190, 100252705, 100254458, 100255329, 100257320, 100259574, 100260409, 100260663, 100266625, 100267338; beta-glucosidase: 100246224, 100247643, 100254789, 100255282, 100256480, 100257904, 100267983, 100268012; beta-glucosidase: 100243556, 100250218, 100255914, 100267558, 104877310.
- trans-Cinnamate <=> Cinnamoyl-CoA. ATP + trans-Cinnamate + CoA <=> AMP + Diphosphate + Cinnamoyl-CoA (R02255, EC 6.2.1.12). Catalysed by 4-coumarate--CoA ligase: 100242222, 4CL, 100254698, 100261471, 100264367, 100265063, 100266547, 100267198, 100268159.
- Cinnamoyl-CoA <=> p-Coumaroyl-CoA. Cinnamoyl-CoA + [Reduced NADPH---hemoprotein reductase] + Oxygen <=> p-Coumaroyl-CoA + [Oxidized NADPH---hemoprotein reductase] + H2O (R08815, EC 1.14.14.91). Catalysed by trans-cinnamate 4-monooxygenase: 100251539, 100253493, 100267215.
- p-Coumaroyl-CoA <=> Resveratrol. 3 Malonyl-CoA + p-Coumaroyl-CoA <=> 4 CoA + Resveratrol + 4 CO2 (R01614, EC 2.3.1.95). Catalysed by stilbene synthase: PSV368 (100217471), 100240862, 100241164, 100242903, 100242994, 100244220, 100245181, 100246283, 100249839, 100253166, 100254045, VINST1 (100256566), 100258294, 100259991, 100260554, 100261661, 100262321, 100263437, 100264173, 100264844, 100266562, 100266849, 100852886, 100853406, 100853526, 100853590, 100853675, 100853708, 100853745, 100853820, 100855299, 104877274, 109121404, 132252565, 132252568, 132252632, 132252668, 132255340, 132255342, 132255343, 132255344, 132255345, 132255346.
- Resveratrol <=> Pterostilbene. 2 S-Adenosyl-L-methionine + Resveratrol <=> 2 S-Adenosyl-L-homocysteine + Pterostilbene (R09872, EC 2.1.1.240). Catalysed by trans-resveratrol di-O-methyltransferase: OMT2.1 (100233030), 100243765, 100247173, 100247273, 100248917, 100250627, 100254011, 100255808, 100257423, 100259140, 100260877, 100263651, 100854823, 132254760.
- p-Coumaroyl-CoA <=> p-Coumaroyl quinic acid. p-Coumaroyl-CoA + Quinate <=> CoA + p-Coumaroyl quinic acid (R07432, EC 2.3.1.133). Catalysed by shikimate O-hydroxycinnamoyltransferase: 100246835, 100249378, 100250237, 100251863, 100253912, 100254574, 100258760, 100265530, 104878534, 104880349.
- p-Coumaroyl quinic acid <=> Chlorogenate. p-Coumaroyl quinic acid + [Reduced NADPH---hemoprotein reductase] + Oxygen <=> Chlorogenate + [Oxidized NADPH---hemoprotein reductase] + H2O (R04342, EC 1.14.14.96). Catalysed by 5-O-(4-coumaroyl)-D-quinate 3'-monooxygenase: 100263633.
- Caffeoyl-CoA <=> Chlorogenate. Caffeoyl-CoA + Quinate <=> CoA + Chlorogenate (R01945, EC 2.3.1.133). Catalysed by shikimate O-hydroxycinnamoyltransferase: 100246835, 100249378, 100250237, 100251863, 100253912, 100254574, 100258760, 100265530, 104878534, 104880349.
- Caffeoyl-CoA <=> Eriodictyol chalcone. Caffeoyl-CoA + 3 Malonyl-CoA <=> Eriodictyol chalcone + 4 CoA + 3 CO2 (R07988, EC 2.3.1.74). Catalysed by chalcone synthase: CHS2, 100248612, CHS3, 100261156, CHS1, 100267962, 100854415.
- Very-long-chain acyl-CoA + Malonyl-CoA <=> Very-long-chain 3-oxoacyl-CoA. Very-long-chain acyl-CoA + Malonyl-CoA <=> Very-long-chain 3-oxoacyl-CoA + CO2 + CoA (R10825, EC 2.3.1.199). Catalysed by 3-ketoacyl-CoA synthase: 100240826, 100241584, 100243402, 100244664, 100244668, 100245920, 100247295, 100248107, 100251146, 100251892, 100252441, 100252499, 100256735, 100257977, 100258334, 100259490, 100260817, 100263066, 100263090, 100263120, 100266256, 100266928, 100266985, 100853861, 104879742.
- Malonyl-CoA <=> Dodecanoyl-[acyl-carrier protein]. Malonyl-CoA + Acetyl-CoA <=> Dodecanoyl-[acyl-carrier protein] (R11671). Catalysed by 3-oxoacyl-[acyl-carrier protein] reductase: 100241750, 100254351, 100257887; enoyl-[acyl-carrier protein] reductase I: 100241680, 100250344; [acyl-carrier-protein] S-malonyltransferase: 100245074.
- 4-Hydroxybenzoate + all-trans-Nonaprenyl diphosphate <=> 3-Nonaprenyl-4-hydroxybenzoate. all-trans-Nonaprenyl diphosphate + 4-Hydroxybenzoate <=> Diphosphate + 3-Nonaprenyl-4-hydroxybenzoate (R07273, EC 2.5.1.39). Catalysed by 4-hydroxybenzoate polyprenyltransferase: 100247403.
- (9Z,12Z,15Z)-Octadecatrienoic acid <=> 9(S)-HPOT. (9Z,12Z,15Z)-Octadecatrienoic acid + Oxygen <=> 9(S)-HPOT (R07864, EC 1.13.11.12). Catalysed by lipoxygenase: LOXO, 100241684, LOXA, 100244202, 100251934, 100255333, 100257867, 100262173, 100852639, 100854792, 109121418.
- 9(S)-HPOT <=> 9,10-EOT. 9(S)-HPOT <=> 9,10-EOT + H2O (R07865, EC 4.2.1.92). Catalysed by hydroperoxide dehydratase: 100241751, 100252012, 100253713, 100264033, 100267750, 100526774.
- 9(S)-HPOT <=> 3,6-Nonadienal + 9-Oxononanoic acid. 9(S)-HPOT <=> 9-Oxononanoic acid + 3,6-Nonadienal (R07868). Catalysed by hydroperoxide lyase: HPLA (100251750).
- (9Z,12Z,15Z)-Octadecatrienoic acid <=> 2(R)-HPOT. (9Z,12Z,15Z)-Octadecatrienoic acid + Oxygen <=> 2(R)-HPOT (R12775, EC 1.13.11.92). Catalysed by fatty acid alpha-dioxygenase: 100254380, 100260995.
- 13(S)-HPOT <=> 3-Hexenal + 12-Oxo-9(Z)-dodecenoic acid. 13(S)-HPOT <=> 12-Oxo-9(Z)-dodecenoic acid + 3-Hexenal (R07870). Catalysed by hydroperoxide lyase: HPLA.
- 3-Hexenal <=> 3-Hexenol. 3-Hexenal + NADH + H+ <=> 3-Hexenol + NAD+ (R10783, EC 1.1.1.1). Catalysed by alcohol dehydrogenase class-P: ADH1 (100232853), ADH2 (100232854), ADH3 (100233102).
- L-Phenylalanine <=> (E)-Phenylacetaldoxime. L-Phenylalanine + 2 Oxygen + 2 [Reduced NADPH---hemoprotein reductase] <=> (E)-Phenylacetaldoxime + 2 [Oxidized NADPH---hemoprotein reductase] + CO2 + 3 H2O (R09578, EC 1.14.14.40). Catalysed by phenylalanine N-monooxygenase: 100241541, 100246526, 100249616, 100253513, 100255415, 100260154, 100263812, 100265709.
- Mandelonitrile <=> Hydrogen cyanide. Mandelonitrile <=> Hydrogen cyanide + Benzaldehyde (R01767, EC 4.1.2.10). Catalysed by (R)-mandelonitrile lyase: 100254058.
- L-Cysteine + Hydrogen cyanide <=> 3-Cyano-L-alanine. L-Cysteine + Hydrogen cyanide <=> Hydrogen sulfide + 3-Cyano-L-alanine (R03524, EC 4.4.1.9). Catalysed by L-3-cyanoalanine synthase/ cysteine synthase: 100255091.
- 3-Cyano-L-alanine <=> L-Aspartate. 3-Cyano-L-alanine + 2 H2O <=> L-Aspartate + Ammonia (R00486, EC 3.5.5.4). Catalysed by beta-cyano-L-alanine hydratase/nitrilase: 100240765, 100241354, 100241359, 100243086, 100248203, 100250098, 100253338, 100263621, 100265384, 100853652.
- L-Aspartate <=> Oxaloacetate. L-Aspartate + 2-Oxoglutarate <=> Oxaloacetate + L-Glutamate (R00355, EC 2.6.1.1). Catalysed by aspartate aminotransferase, chloroplastic: 100242364; aspartate aminotransferase, cytoplasmic: 100256163, 100268005; aspartate aminotransferase, mitochondrial: 100243028, 100254127.
- Oxaloacetate <=> Phosphoenolpyruvate. ATP + Oxaloacetate <=> ADP + Phosphoenolpyruvate + CO2 (R00341, EC 4.1.1.49). Catalysed by phosphoenolpyruvate carboxykinase (ATP): 100256754.
- Pyruvate <=> Phosphoenolpyruvate. ATP + Pyruvate <=> ADP + Phosphoenolpyruvate (R00200, EC 2.7.1.40). Catalysed by pyruvate kinase: 100244565, 100246052, 100246758, 100247244, 100255318, 100255934, 100256253, 100257566, 100261276, 100262029, 100265797, 100267318, 100853352.
- Pyruvate <=> Acetyl-CoA. Pyruvate + CoA + NAD+ <=> Acetyl-CoA + CO2 + NADH + H+ (R00209, EC 1.2.1.104). Catalysed by pyruvate dehydrogenase E1 component subunit alpha: 100243322, 100263880, 100264423; pyruvate dehydrogenase E1 component subunit beta: 100247469, 100250049, 100259931, 100264409; dihydrolipoyl dehydrogenase: 100246037, 100246616, 100251123; pyruvate dehydrogenase E2 component (dihydrolipoyllysine-residue acetyltransferase): 100243846, 100245266, 100249200, 100251405, 100261197.
- Phenylacetothiohydroximate <=> Benzyl-desulfoglucosinolate. UDP-glucose + Phenylacetothiohydroximate <=> UDP + Desulfoglucotropeolin (R03213, EC 2.4.1.195). Catalysed by N-hydroxythioamide S-beta-glucosyltransferase: 100260341, 100260432.
- L-Phenylalanine <=> N-Hydroxy-L-phenylalanine. L-Phenylalanine + Oxygen + [Reduced NADPH---hemoprotein reductase] <=> N-Hydroxy-L-phenylalanine + [Oxidized NADPH---hemoprotein reductase] + H2O (R09579, EC 1.14.14.40). Catalysed by phenylalanine N-monooxygenase: 100241541, 100246526, 100249616, 100253513, 100255415, 100260154, 100263812, 100265709.
- N-Hydroxy-L-phenylalanine <=> N,N-Dihydroxy-L-phenylalanine. N-Hydroxy-L-phenylalanine + Oxygen + [Reduced NADPH---hemoprotein reductase] <=> N,N-Dihydroxy-L-phenylalanine + [Oxidized NADPH---hemoprotein reductase] + H2O (R09580, EC 1.14.14.40). Catalysed by phenylalanine N-monooxygenase: 100241541, 100246526, 100249616, 100253513, 100255415, 100260154, 100263812, 100265709.
- N,N-Dihydroxy-L-phenylalanine <=> (E)-Phenylacetaldoxime. N,N-Dihydroxy-L-phenylalanine <=> (E)-Phenylacetaldoxime + CO2 + H2O (R09581, EC 1.14.14.40). Catalysed by phenylalanine N-monooxygenase: 100241541, 100246526, 100249616, 100253513, 100255415, 100260154, 100263812, 100265709.
- Caffeate <=> Caffeoyl-CoA. ATP + Caffeate + CoA <=> AMP + Diphosphate + Caffeoyl-CoA (R01943, EC 6.2.1.12). Catalysed by 4-coumarate--CoA ligase: 100242222, 4CL, 100254698, 100261471, 100264367, 100265063, 100266547, 100267198, 100268159.
- Caffeate <=> Ferulate. S-Adenosyl-L-methionine + Caffeate <=> S-Adenosyl-L-homocysteine + Ferulate (R03366, EC 2.1.1.68). Catalysed by caffeic acid 3-O-methyltransferase / acetylserotonin O-methyltransferase / flavone 3'-O-methyltransferase: 100232862, 100232921, 100242108, 100253843, 100255690, 100260649, 100260763, 100260786, 100265976, 100265990, 100854172, 132253142.
- Ferulate <=> Feruloyl-CoA. ATP + Ferulate + CoA <=> AMP + Diphosphate + Feruloyl-CoA (R02194, EC 6.2.1.12). Catalysed by 4-coumarate--CoA ligase: 100242222, 4CL, 100254698, 100261471, 100264367, 100265063, 100266547, 100267198, 100268159.
- 5-Hydroxyferuloyl-CoA <=> 5-Hydroxyconiferaldehyde. 5-Hydroxyferuloyl-CoA + NADPH + H+ <=> 5-Hydroxyconiferaldehyde + CoA + NADP+ (R06569, EC 1.2.1.44). Catalysed by cinnamoyl-CoA reductase: 100251623.
- 5-Hydroxyconiferaldehyde <=> 5-Hydroxyconiferyl alcohol. 5-Hydroxyconiferaldehyde + NADPH + H+ <=> 5-Hydroxyconiferyl alcohol + NADP+ (R06570, EC 1.1.1.195). Catalysed by cinnamyl-alcohol dehydrogenase: 100244482, 100244946, 100245522, 100247381, 100250644, 100257308, 100262421, 100262607; cinnamyl-alcohol dehydrogenase: 100250740.
- 5-Hydroxyconiferyl alcohol <=> Sinapyl alcohol. 5-Hydroxyconiferyl alcohol + S-Adenosyl-L-methionine <=> Sinapyl alcohol + S-Adenosyl-L-homocysteine (R06577, EC 2.1.1.68). Catalysed by caffeic acid 3-O-methyltransferase / acetylserotonin O-methyltransferase / flavone 3'-O-methyltransferase: 100232862, 100232921, 100242108, 100253843, 100255690, 100260649, 100260763, 100260786, 100265976, 100265990, 100854172, 132253142.
- Sinapyl alcohol <=> Syringyl lignin (R03919, EC 1.11.1.7). Catalysed by peroxidase: 100241814, 100242093, 100242338, 100243422, 100245326, 100245373, 100245432, 100245996, 100246743, 100246878, 100247600, 100247634, 100249258, 100249514, 100249548, 100249751, 100249955, 100250264, 100250514, 100252708, 100253452, 100253646, 100254001, 100254434, 100254910, 100254998, 100255112, 100255891, 100256220, 100256842, 100257005, 100257059, 100257139, 100257692, 100258515, 100258705, 100258717, 100259249, 100259578, 100259700, 100260174, 100260202, 100260291, 100260726, POD1 (100261249), 100261264, 100261517, 100261539, 100261865, 100262115, 100262192, 100262247, 100262265, 100262330, 100262575, 100262758, 100263220, 100263665, 100264023, 100264421, 100264755, 100264885, 100265025, 100265513, 100265920, 100266458, 100266922, 100267361, 100267515, 100267701, 100267732, 100853331, 100854291, 100855242, 104881373, 109121407, 132252604, 132253881; peroxiredoxin 6: 100244727, 100259564.
- 5-Hydroxyferuloyl-CoA <=> Sinapoyl-CoA. 5-Hydroxyferuloyl-CoA + S-Adenosyl-L-methionine <=> Sinapoyl-CoA + S-Adenosyl-L-homocysteine (R06578, EC 2.1.1.104). Catalysed by caffeoyl-CoA O-methyltransferase: CCOAMT, 100243978, 100262946, 100266060, 100268094.
- Feruloyl-CoA <=> 6-Hydroxyferuloyl-CoA. Feruloyl-CoA + 2-Oxoglutarate + Oxygen <=> 6-Hydroxyferuloyl-CoA + Succinate + CO2 (R11549, EC 1.14.11.61). Catalysed by feruloyl-CoA 6-hydroxylase: 100251923, 100257056.
- Scopoletin <=> Scopolin. UDP-glucose + Scopoletin <=> UDP + Scopolin (R03594, EC 2.4.1.128). Catalysed by scopoletin glucosyltransferase: 100252102.
- Scopoletin <=> Fraxetin. Scopoletin + 2-Oxoglutarate + Oxygen <=> Fraxetin + Succinate + CO2 (R12222, EC 1.14.11.60). Catalysed by scopoletin 8-hydroxylase: 100259503, 100854658, 104877301.
- Fraxetin <=> Sideretin. Fraxetin + [Reduced NADPH---hemoprotein reductase] + Oxygen <=> Sideretin + [Oxidized NADPH---hemoprotein reductase] + H2O (R12223, EC 1.14.14.164). Catalysed by fraxetin 5-hydroxylase: 100247206.
- Ferulate <=> 5-Hydroxyferulic acid. Ferulate + NADPH + H+ + Oxygen <=> 5-Hydroxyferulic acid + NADP+ + H2O (R07440, EC 1.14.13.-). Catalysed by ferulate-5-hydroxylase: 100250277, 100253771, 100267863.
- 5-Hydroxyferulic acid <=> Sinapate. S-Adenosyl-L-methionine + 5-Hydroxyferulic acid <=> S-Adenosyl-L-homocysteine + Sinapate (R02379, EC 2.1.1.68). Catalysed by caffeic acid 3-O-methyltransferase / acetylserotonin O-methyltransferase / flavone 3'-O-methyltransferase: 100232862, 100232921, 100242108, 100253843, 100255690, 100260649, 100260763, 100260786, 100265976, 100265990, 100854172, 132253142.
- Sinapate <=> Sinapoyl-CoA. ATP + Sinapate + CoA <=> AMP + Diphosphate + Sinapoyl-CoA (R02221, EC 6.2.1.12). Catalysed by 4-coumarate--CoA ligase: 100242222, 4CL, 100254698, 100261471, 100264367, 100265063, 100266547, 100267198, 100268159.
- 5-Hydroxyferulic acid <=> 5-Hydroxyferuloyl-CoA. 5-Hydroxyferulic acid + CoA + ATP <=> 5-Hydroxyferuloyl-CoA + AMP + Diphosphate (R06583, EC 6.2.1.12). Catalysed by 4-coumarate--CoA ligase: 100242222, 4CL, 100254698, 100261471, 100264367, 100265063, 100266547, 100267198, 100268159.
- L-Tyrosine <=> 3,4-Dihydroxy-L-phenylalanine. Oxygen + 2 L-Tyrosine <=> 2 3,4-Dihydroxy-L-phenylalanine (R00031, EC 1.10.3.1). Catalysed by polyphenol oxidase: PPO (100233086), 100256583, 100257152, 100266870.
- 3,4-Dihydroxy-L-phenylalanine <=> Dopamine. 3,4-Dihydroxy-L-phenylalanine <=> Dopamine + CO2 (R02080, EC 4.1.1.28). Catalysed by aromatic-L-amino-acid/L-tryptophan decarboxylase: 100240846, 100251450, 100254909, 100263224, 100266935.
- Dopamine <=> 3,4-Dihydroxyphenylacetaldehyde. Dopamine + H2O + Oxygen <=> 3,4-Dihydroxyphenylacetaldehyde + Ammonia + Hydrogen peroxide (R04300, EC 1.4.3.21). Catalysed by primary-amine oxidase: 100244323, 100249520, 100251211, 100259696, 100259834, 100267280, 100853400, 104879502.
- L-Tyrosine <=> 3-(4-Hydroxyphenyl)pyruvate. L-Tyrosine + 2-Oxoglutarate <=> 3-(4-Hydroxyphenyl)pyruvate + L-Glutamate (R00734, EC 2.6.1.1, 2.6.1.5, 2.6.1.9). Catalysed by aspartate aminotransferase, chloroplastic: 100242364; tyrosine aminotransferase: 100241782, 100242005, 100253895, 100259032; histidinol-phosphate aminotransferase: 100241697, 100255576; aspartate aminotransferase, cytoplasmic: 100256163, 100268005; aspartate aminotransferase, mitochondrial: 100243028, 100254127; bifunctional aspartate aminotransferase and glutamate/aspartate-prephenate aminotransferase: 100245826, 104882479.
- L-Tyrosine <=> Tyramine. L-Tyrosine <=> Tyramine + CO2 (R00736, EC 4.1.1.28). Catalysed by aromatic-L-amino-acid/L-tryptophan decarboxylase: 100240846, 100251450, 100254909, 100263224, 100266935.
- Caffeic aldehyde <=> Caffeoyl-CoA. Caffeic aldehyde + CoA + NADP+ <=> Caffeoyl-CoA + NADPH + H+ (R01941, EC 1.2.1.44). Catalysed by cinnamoyl-CoA reductase: 100251623.
- Caffeic aldehyde <=> Caffeyl alcohol. Caffeic aldehyde + NADPH + H+ <=> Caffeyl alcohol + NADP+ (R06571, EC 1.1.1.195). Catalysed by cinnamyl-alcohol dehydrogenase: 100244482, 100244946, 100245522, 100247381, 100250644, 100257308, 100262421, 100262607.
- Caffeyl alcohol <=> Coniferyl alcohol. Caffeyl alcohol + S-Adenosyl-L-methionine <=> Coniferyl alcohol + S-Adenosyl-L-homocysteine (R06575, EC 2.1.1.68). Catalysed by caffeic acid 3-O-methyltransferase / acetylserotonin O-methyltransferase / flavone 3'-O-methyltransferase: 100232862, 100232921, 100242108, 100253843, 100255690, 100260649, 100260763, 100260786, 100265976, 100265990, 100854172, 132253142.
- Coniferyl alcohol <=> Coniferin. UDP-glucose + Coniferyl alcohol <=> UDP + Coniferin (R02594, EC 2.4.1.111). Catalysed by coniferyl-alcohol glucosyltransferase: 100247997, 100254886, 100265092, 100266832.
- Coniferyl alcohol <=> Guaiacyl lignin (R02596, EC 1.11.1.7). Catalysed by peroxidase: 100241814, 100242093, 100242338, 100243422, 100245326, 100245373, 100245432, 100245996, 100246743, 100246878, 100247600, 100247634, 100249258, 100249514, 100249548, 100249751, 100249955, 100250264, 100250514, 100252708, 100253452, 100253646, 100254001, 100254434, 100254910, 100254998, 100255112, 100255891, 100256220, 100256842, 100257005, 100257059, 100257139, 100257692, 100258515, 100258705, 100258717, 100259249, 100259578, 100259700, 100260174, 100260202, 100260291, 100260726, POD1, 100261264, 100261517, 100261539, 100261865, 100262115, 100262192, 100262247, 100262265, 100262330, 100262575, 100262758, 100263220, 100263665, 100264023, 100264421, 100264755, 100264885, 100265025, 100265513, 100265920, 100266458, 100266922, 100267361, 100267515, 100267701, 100267732, 100853331, 100854291, 100855242, 104881373, 109121407, 132252604, 132253881; peroxiredoxin 6: 100244727, 100259564.
- Coniferyl alcohol <=> 5-Hydroxyconiferyl alcohol. Coniferyl alcohol + NADPH + H+ + Oxygen <=> 5-Hydroxyconiferyl alcohol + NADP+ + H2O (R06573, EC 1.14.13.-). Catalysed by ferulate-5-hydroxylase: 100250277, 100253771, 100267863.
- Caffeic aldehyde <=> Coniferyl aldehyde. Caffeic aldehyde + S-Adenosyl-L-methionine <=> Coniferyl aldehyde + S-Adenosyl-L-homocysteine (R06574, EC 2.1.1.68). Catalysed by caffeic acid 3-O-methyltransferase / acetylserotonin O-methyltransferase / flavone 3'-O-methyltransferase: 100232862, 100232921, 100242108, 100253843, 100255690, 100260649, 100260763, 100260786, 100265976, 100265990, 100854172, 132253142.
- 4-Coumaryl alcohol <=> 4-Hydroxycinnamyl alcohol 4-D-glucoside. UDP-glucose + 4-Coumaryl alcohol <=> UDP + 4-Hydroxycinnamyl alcohol 4-D-glucoside (R04005, EC 2.4.1.111). Catalysed by coniferyl-alcohol glucosyltransferase: 100247997, 100254886, 100265092, 100266832.
- 4-Coumaryl alcohol <=> p-Hydroxyphenyl lignin (R04007, EC 1.11.1.7). Catalysed by peroxidase: 100241814, 100242093, 100242338, 100243422, 100245326, 100245373, 100245432, 100245996, 100246743, 100246878, 100247600, 100247634, 100249258, 100249514, 100249548, 100249751, 100249955, 100250264, 100250514, 100252708, 100253452, 100253646, 100254001, 100254434, 100254910, 100254998, 100255112, 100255891, 100256220, 100256842, 100257005, 100257059, 100257139, 100257692, 100258515, 100258705, 100258717, 100259249, 100259578, 100259700, 100260174, 100260202, 100260291, 100260726, POD1, 100261264, 100261517, 100261539, 100261865, 100262115, 100262192, 100262247, 100262265, 100262330, 100262575, 100262758, 100263220, 100263665, 100264023, 100264421, 100264755, 100264885, 100265025, 100265513, 100265920, 100266458, 100266922, 100267361, 100267515, 100267701, 100267732, 100853331, 100854291, 100855242, 104881373, 109121407, 132252604, 132253881; peroxiredoxin 6: 100244727, 100259564.
- 5-O-Caffeoylshikimic acid <=> Caffeate. 5-O-Caffeoylshikimic acid + H2O <=> Caffeate + Shikimate (R10701, EC 3.1.1.-). Catalysed by caffeoylshikimate esterase: 100246971, 100248095, 100255956, 100260284, 100261782.
- Sinapoyl aldehyde <=> Sinapoyl-CoA. Sinapoyl aldehyde + CoA + NADP+ <=> Sinapoyl-CoA + NADPH + H+ (R02220, EC 1.2.1.44). Catalysed by cinnamoyl-CoA reductase: 100251623.
- Geranylgeranyl diphosphate <=> Phytyl diphosphate. Geranylgeranyl diphosphate + 3 H+ + 3 NADPH <=> Phytyl diphosphate + 3 NADP+ (R02063, EC 1.3.1.83). Catalysed by geranylgeranyl diphosphate/geranylgeranyl-bacteriochlorophyllide a reductase: 100243277, 100253115.
- Geranylgeranyl diphosphate <=> all-trans-Nonaprenyl diphosphate. Geranylgeranyl diphosphate + 5 Isopentenyl diphosphate <=> all-trans-Nonaprenyl diphosphate + 5 Diphosphate (R09251, EC 2.5.1.85). Catalysed by all-trans-nonaprenyl-diphosphate synthase: 100246988.
- Geranylgeranyl diphosphate <=> (E,E)-Geranyllinalool. Geranylgeranyl diphosphate + H2O <=> (E,E)-Geranyllinalool + Diphosphate (R10533, EC 4.2.3.144). Catalysed by geranyllinalool synthase: 100255330, 100264943.
- ent-7alpha-Hydroxykaur-16-en-19-oic acid <=> 6beta,7beta-Dihydroxykaurenoic acid. ent-7alpha-Hydroxykaur-16-en-19-oic acid + [Reduced NADPH---hemoprotein reductase] + Oxygen <=> 6beta,7beta-Dihydroxykaurenoic acid + [Oxidized NADPH---hemoprotein reductase] + H2O (R06296, EC 1.14.14.107). Catalysed by ent-kaurenoic acid monooxygenase: 100246155, 100251295.
- all-trans-Neurosporene <=> beta-Zeacarotene (R04801, EC 5.5.1.19). Catalysed by lycopene beta-cyclase: 100252133.
- Dimethylallyl diphosphate <=> tRNA containing 6-isopentenyladenosine. Dimethylallyl diphosphate + tRNA adenine <=> Diphosphate + tRNA containing 6-isopentenyladenosine (R01122, EC 2.5.1.75). Catalysed by tRNA dimethylallyltransferase: 100245121, 100251208.
- cis-Zeatin <=> O-beta-D-Glucopyranosyl-cis-zeatin. UDP-glucose + cis-Zeatin <=> UDP + O-beta-D-Glucopyranosyl-cis-zeatin (R07260, EC 2.4.1.215). Catalysed by cis-zeatin O-glucosyltransferase: 100248679, 100262460.
- Dimethylallyl diphosphate <=> N6-(delta2-Isopentenyl)-adenosine 5'-monophosphate. Dimethylallyl diphosphate + AMP <=> Diphosphate + N6-(delta2-Isopentenyl)-adenosine 5'-monophosphate (R04038, EC 2.5.1.27). Catalysed by adenylate dimethylallyltransferase (cytokinin synthase): 100245931, 100247527, 100249482, 100261184, 100854018.
- N6-(delta2-Isopentenyl)-adenosine 5'-monophosphate <=> trans-Zeatin riboside monophosphate. N6-(delta2-Isopentenyl)-adenosine 5'-monophosphate + [Reduced NADPH---hemoprotein reductase] + Oxygen <=> trans-Zeatin riboside monophosphate + [Oxidized NADPH---hemoprotein reductase] + H2O (R08055). Catalysed by cytokinin trans-hydroxylase: 100258332, 132255118.
- Dihydrozeatin <=> Dihydrozeatin-O-glucoside. Dihydrozeatin + UDP-glucose <=> Dihydrozeatin-O-glucoside + UDP (R08076, EC 2.4.1.-). Catalysed by UDP-glucosyltransferase 73C: 100246560, 100246902, 100262269.
- N6-(Delta2-Isopentenyl)-adenine <=> Adenine. N6-(Delta2-Isopentenyl)-adenine + H2O + Acceptor <=> Adenine + 3-Methyl-2-butenal + Reduced acceptor (R05708, EC 1.5.99.12). Catalysed by cytokinin dehydrogenase: 100242449, 100245801, 100256802, 100260570, 100263730, 100265401, 100267760, 100852458, 100853726, 100854562.
- Dimethylallyl diphosphate <=> Isopentenyladenosine-5'-triphosphate. Dimethylallyl diphosphate + ATP <=> Isopentenyladenosine-5'-triphosphate + Diphosphate (R08051, EC 2.5.1.112). Catalysed by adenylate dimethylallyltransferase (cytokinin synthase): 100245931, 100247527, 100249482, 100261184, 100854018.
